Other glycan degradation - Klebsiella pneumoniae 30684/NJST258_2
KEGG pathway kps00511
Organism: Klebsiella pneumoniae 30684/NJST258_2 (Prokaryotes > Bacteria > Enterobacteria > Klebsiella)
The steps and any description are KEGG's general ones. This genome's genes are matched to them by orthology.
Class: Metabolism > Glycan biosynthesis and metabolism

[Genes]
  KPNJ2_02867: Beta-galactosidase [K01190; EC 3.2.1.23]
